Tyrosine metabolism in [Eubacterium] sp. CAG:603 & sp.  2789STDY5608818 (metagenomic species pangenome msp_0493)
Subsystem of Gut microbiome atlas model msp_0493, a genome-scale metabolic model of [Eubacterium] sp. CAG:603 & sp.  2789STDY5608818 (metagenomic species pangenome msp_0493). It holds 3 reactions.
The model file names no subsystems; reactions are grouped by the subsystem or pathway that their identifiers have in BiGG, VMH, KEGG or MetaCyc, so a group may be only a fragment of its pathway.

1. rxn01203, EC 4.1.2.-
   2,4-Dihydroxyhept-2-enedioate -> Pyruvate + 4-Oxobutanoate  (cytosol)

2. 4-Hydroxyphenylacetate:CoA ligase (AMP-forming), EC 6.2.1.30, 6.2.1.-
   ATP + CoA + H+ + 4-Hydroxyphenylacetate -> PPi + AMP + 4-Hydroxyphenylacetyl-CoA  (cytosol)

3. 3,4-Dihydroxyphenylethyleneglycol:NAD+ oxidoreductase, EC 1.1.1.1
   NADH + H+ + 3,4-Dihydroxymandelaldehyde -> NAD + 3,4-Dihydroxyphenylethyleneglycol  (cytosol)